Path2Models BMID000000141798: Streptomycin biosynthesis
Organism: Colwellia psychrerythraea (strain 34H / ATCC BAA-681)
5 reactions and 7 genes.
The model assigns no subsystems; reactions are grouped by the KEGG pathway of their KEGG reaction, so a group may be only a fragment of its pathway. Arrows are two-way because the pipeline did not curate directions.

reaction | equation | compartment | EC | gene rule | PMID
MNXR2720_i: ATP:D-glucose 6-phosphotransferase | H(+) + beta-D-glucose 6-phosphate(2-) + ADP ⇌ ATP + D-glucopyranose | intracellular | 2.7.1.1, 2.7.1.2 | CPS_0247 or CPS_0976 or CPS_0982 or CPS_2390 or CPS_3710 | -
MNXR3546_i: 1D-myo-Inositol 3-phosphate phosphohydrolase | H2O + 1D-myo-inositol 3-phosphate(2-) ⇌ myo-inositol + phosphate | intracellular | 3.1.3.25 | CPS_1128 | -
MNXR53829_i: alpha-D-Glucose 1-phosphate 1,6-phosphomutase | beta-D-glucose 6-phosphate(2-) ⇌ alpha-D-glucose 1-phosphate(2-) | intracellular | 5.4.2.2, 5.4.2.5 | CPS_1581 | -
MNXR31449_i: dTTP:alpha-D-glucose-1-phosphate thymidylyltransferase | H(+) + diphosphate(3-) + dTDP-alpha-D-glucose ⇌ H(+) + dTTP(3-) + alpha-D-glucose 1-phosphate(2-) | intracellular | 2.7.7.24, 2.7.7.33 | - | -
MNXR5009_i: dTDPglucose 4,6-hydro-lyase | H2O + dTDP-4-dehydro-6-deoxy-alpha-D-glucose ⇌ dTDP-alpha-D-glucose | intracellular | 4.2.1.46 | - | -

Genes: CPS_0247, CPS_0976, CPS_0982, CPS_2390, CPS_3710, CPS_1128, CPS_1581